Carbohydrate digestion and absorption - Canis lupus dingo (dingo)
KEGG pathway clud04973
Organism: Canis lupus dingo (dingo) (Eukaryotes > Animals > Mammals > Carnivora)
Derived from the reference map by orthology, which does not show that the pathway is active here.
Class: Organismal Systems > Digestive system

Dietary carbohydrate in humans and omnivorous animals is a major nutrient. The carbohydrates that we ingest vary from the lactose in milk to complex carbohydrates. These carbohydrates are digested to monosaccharides, mostly glucose, galactose and fructose, prior to absorption in the small intestine. Glucose and galactose are initially transported into the enterocyte by SGLT1 located in the apical brush border membrane and then exit through the basolateral membrane by either GLUT2 or exocytosis. In a new model of intestinal glucose absorption, transport by SGLT1 induces rapid insertion and activation of GLUT2 in the brush border membrane by a PKC betaII-dependent mechanism. Moreover, trafficking of apical GLUT2 is rapidly up-regulated by glucose and artificial sweeteners, which act through T1R2 + T1R3/alpha-gustducin to activate PLC-beta2 and PKC-beta II. Fructose is transported separately by the brush border GLUT5 and then released out of the enterocyte into the blood by GLUT2.

## Interactions and regulation (reference wiring, genes placed by orthology)
* D-Fructose activates PIK3R3 group (PIK3R3, PIK3R1, PIK3R2, PIK3CD, PIK3CB, PIK3CA).
* PIK3R3 group activates Phosphatidylinositol-3,4,5-trisphosphate.
* Phosphatidylinositol-3,4,5-trisphosphate activates AKT2/AKT3/AKT1.
* AKT2/AKT3/AKT1 indirectly activates 112646884 [SLC2A5].
* The complex of TAS1R2 + TAS1R3 activates GNAT3.
* GNAT3 activates PLCB3 group (PLCB3, PLCB4, PLCB1, PLCB2).
* PLCB3 group activates Diacylglycerol.
* Diacylglycerol activates PRKCB.
* PRKCB indirectly activates SLC2A2.

## Genes
* HK3 (112651170): hexokinase-3 isoform X2 [K00844; EC 2.7.1.1]
* HKDC1 (112651623): hexokinase HKDC1 [K00844; EC 2.7.1.1]
* HK1 (112651928): hexokinase-1 isoform X2 [K00844; EC 2.7.1.1]
* HK2 (112664264): hexokinase-2 [K00844; EC 2.7.1.1]
* PIK3CD (112646871): phosphatidylinositol 4,5-bisphosphate 3-kinase catalytic subunit delta isoform isoform X5 [K00922; EC 2.7.1.153]
* PIK3CB (112661215): phosphatidylinositol 4,5-bisphosphate 3-kinase catalytic subunit beta isoform [K00922; EC 2.7.1.153]
* PIK3CA (112662621): phosphatidylinositol 4,5-bisphosphate 3-kinase catalytic subunit alpha isoform [K00922; EC 2.7.1.153]
* G6PC1 (112655217): glucose-6-phosphatase catalytic subunit 1 [K01084; EC 3.1.3.9]
* G6PC3 (112655440): glucose-6-phosphatase 3 isoform X1 [K01084; EC 3.1.3.9]
* G6PC2 (112668280): glucose-6-phosphatase 2 [K01084; EC 3.1.3.9]
* 112640762: pancreatic alpha-amylase [K01176; EC 3.2.1.1]
* SI (112645901): sucrase-isomaltase, intestinal [K01203; EC 3.2.1.48, 3.2.1.10]
* LCT (112649763): lactase/phlorizin hydrolase [K01229; EC 3.2.1.108, 3.2.1.62]
* ATP1A4 (112642981): sodium/potassium-transporting ATPase subunit alpha-4 isoform X2 [K01539; EC 7.2.2.13]
* ATP1A3 (112645400): LOW QUALITY PROTEIN: sodium/potassium-transporting ATPase subunit alpha-3 [K01539; EC 7.2.2.13]
* ATP1A1 (112664143): sodium/potassium-transporting ATPase subunit alpha-1 isoform X1 [K01539; EC 7.2.2.13]
* 125752062: sodium/potassium-transporting ATPase subunit alpha-2 [K01539; EC 7.2.2.13]
* ATP1B2 (112647439): sodium/potassium-transporting ATPase subunit beta-2 [K01540]
* ATP1B1 (112648670): sodium/potassium-transporting ATPase subunit beta-1 [K01540]
* ATP1B4 (112649320): protein ATP1B4 isoform X1 [K01540]
* ATP1B3 (112661064): sodium/potassium-transporting ATPase subunit beta-3 isoform X1 [K01540]
* PIK3R3 (112642563): phosphatidylinositol 3-kinase regulatory subunit gamma isoform X1 [K02649]
* PIK3R1 (112660199): phosphatidylinositol 3-kinase regulatory subunit alpha isoform X1 [K02649]
* PIK3R2 (112666735): phosphatidylinositol 3-kinase regulatory subunit beta [K02649]
* AKT2 (112645463): RAC-beta serine/threonine-protein kinase isoform X1 [K04456; EC 2.7.11.1]
* AKT3 (112648737): RAC-gamma serine/threonine-protein kinase isoform X1 [K04456; EC 2.7.11.1]
* AKT1 (112658031): RAC-alpha serine/threonine-protein kinase [K04456; EC 2.7.11.1]
* TAS1R2 (112660535): taste receptor type 1 member 2 [K04625]
* TAS1R3 (112647619): taste receptor type 1 member 3 [K04626]
* CACNA1D (112665919): voltage-dependent L-type calcium channel subunit alpha-1D isoform X1 [K04851]
* PLCB3 (112659377): 1-phosphatidylinositol 4,5-bisphosphate phosphodiesterase beta-3 isoform X1 [K05858; EC 3.1.4.11]
* PLCB4 (112673608): 1-phosphatidylinositol 4,5-bisphosphate phosphodiesterase beta-4 isoform X2 [K05858; EC 3.1.4.11]
* PLCB1 (112673609): 1-phosphatidylinositol 4,5-bisphosphate phosphodiesterase beta-1 isoform X1 [K05858; EC 3.1.4.11]
* PLCB2 (112676127): 1-phosphatidylinositol 4,5-bisphosphate phosphodiesterase beta-2 isoform X5 [K05858; EC 3.1.4.11]
* SLC2A2 (112645960): solute carrier family 2, facilitated glucose transporter member 2 isoform X1 [K07593]
* 112646884: MFS transporter, SP family, solute carrier family 2 (facilitated glucose/fructose transporter), member 5 [K08143]
* SLC37A4 (112671222): MFS transporter, OPA family, solute carrier family 37 (glycerol-6-phosphate transporter), member 4 [K08171]
* MGAM2 (112650976): putative maltase-glucoamylase-like protein FLJ16351 isoform X1 [K12047; EC 3.2.1.20, 3.2.1.3]
* MGAM (112650979): maltase-glucoamylase [K12047; EC 3.2.1.20, 3.2.1.3]
* SLC5A1 (112676847): solute carrier family 5 (sodium/glucose cotransporter), member 1 [K14158]
* PRKCB (112640230): protein kinase C beta type isoform X1 [K19662; EC 2.7.11.13]
* GNAT3 (112661410): guanine nucleotide-binding protein G(t) subunit alpha 3 [K19729]
